Aminoacyl-tRNA biosynthesis in Streptococcus pyogenes SSI-1
Subsystem of 193567.3 (emmamglass/PATHGENN), a genome-scale metabolic model of Streptococcus pyogenes SSI-1. It holds 21 reactions and 31 genes.
The model file names no subsystems; reactions are grouped by the subsystem or pathway that their identifiers have in BiGG, VMH, KEGG or MetaCyc, so a group may be only a fragment of its pathway.
Identifiers like spg:SpyM3_1273 are KEGG genes, often of other species, which seem to stand in for this genome's matching genes.

reaction | equation | compartment | EC | gene rule | PMID
L-Valine:tRNAVal ligase (AMP-forming) | tRNA(Val) + ATP + L-Valine ⇌ L-Valyl-tRNA(Val) + PPi + AMP + H+ | cytosol | 6.1.1.9 | spg:SpyM3_1273 | -
L-Threonine:tRNA(Thr) ligase (AMP-forming) | L-Threonine + tRNA(Thr) + ATP ⇌ L-Threonyl-tRNA(Thr) + PPi + AMP + 2 H+ | cytosol | 6.1.1.3 | spg:SpyM3_0365 | -
L-Tyrosine:tRNA(Tyr) ligase (AMP-forming) | L-Tyrosine + tRNA(Tyr) + ATP ⇌ L-Tyrosyl-tRNA(Tyr) + PPi + AMP + H+ | cytosol | 6.1.1.1 | spg:SpyM3_0073 or mbc:MYB_02065 | -
L-Phenylalanine:tRNA(Ala) ligase (AMP-forming) | L-Phenylalanine + tRNA(Phe) + ATP ⇌ L-Phenylalanyl-tRNA(Phe) + PPi + AMP + H+ | cytosol | 6.1.1.20 | spg:SpyM3_0506 or spsy:AZE41_08045 or sps:SPs1347 | -
Arginyl-tRNA synthetase | L-Arginine + tRNA(Arg) + ATP ⇌ L-Arginyl-tRNA + PPi + AMP + H+ | cytosol | 6.1.1.19 | spg:SpyM3_1809 | -
L-Tryptophan -tRNA(Trp) ligase (AMP-forming) | L-Tryptophan + tRNA(Trp) + ATP ⇌ L-Tryptophanyl-tRNA(Trp) + PPi + AMP + H+ | cytosol | 6.1.1.2 | spm:spyM18_2245 | -
L-Cysteine:tRNA(Cys) ligase (AMP-forming) | tRNA(Cys) + ATP + L-Cysteine ⇌ L-Cysteinyl-tRNA(Cys) + PPi + AMP + H+ | cytosol | 6.1.1.16 | mpu:MYPU_1770 or spg:SpyM3_1672 | -
Alanine---Trna Ligase | tRNA(Ala) + ATP + L-Alanine ⇌ L-Alanyl-tRNA + PPi + AMP + H+ | cytosol | 6.1.1.7 | sps:SPs0805 | -
Isoleucyl-tRNA synthetase | tRNA(Ile) + ATP + L-Isoleucine ⇌ L-Isoleucyl-tRNA(Ile) + PPi + AMP + H+ | cytosol | 6.1.1.5 | gxl:H845_2502 or spg:SpyM3_1166 | -
Glycine:tRNA(Gly) ligase (AMP-forming) | tRNA(Gly) + ATP + Glycine ⇌ Glycyl-tRNA(Gly) + PPi + AMP + H+ | cytosol | 6.1.1.14 | spg:SpyM3_1472 or sps:SPs0395 | -
L-Serine:tRNA(Ser) ligase (AMP-forming) | tRNA(Ser) + ATP + L-Serine ⇌ L-Seryl-tRNA(Ser) + PPi + AMP + 2 H+ | cytosol | 6.1.1.11 | spg:SpyM3_1516 | -
L-Lysine:tRNALys ligase (AMP-forming) | L-Lysine + tRNA(Lys) + ATP ⇌ L-Lysyl-tRNA + PPi + AMP | cytosol | 6.1.1.6 | ahk:NCTC10172_01115 or spg:SpyM3_0420 or sng:SNE_A16900 | -
L-Proline:tRNA(Pro) ligase (AMP-forming) | tRNA(Pro) + ATP + L-Proline ⇌ L-Prolyl-tRNA(Pro) + PPi + AMP + 2 H+ | cytosol | 6.1.1.15 | spg:SpyM3_1688 | -
Aspartyl-tRNA synthetase | tRNA(Asp) + ATP + L-Aspartate ⇌ L-Aspartyl-tRNA(Asp) + PPi + AMP + H+ | cytosol | 6.1.1.12, 6.1.1.23 | spg:SpyM3_1814 | -
Histidyl-tRNA synthetase | tRNA(His) + ATP + L-Histidine ⇌ L-Histidyl-tRNA(His) + PPi + AMP + H+ | cytosol | 6.1.1.21 | spg:SpyM3_1815 or spz:M5005_Spy0466 | -
L-Methionine:tRNAMet ligase (AMP-forming) | tRNA(Met) + ATP + L-Methionine ⇌ PPi + AMP + H+ + L-Methionyl-tRNA | cytosol | 6.1.1.10 | spg:SpyM3_0300 | -
Asparaginyl-Trna Synthetase, Miotchondrial | tRNA(Asn) + ATP + L-Asparagine ⇌ PPi + AMP + H+ + Asn-tRNA(Asn) | cytosol | 6.1.1.22 | spy:SPy_0651 | -
Asp-tRNA(Asn):L-glutamine amido-ligase (ADP-forming) | Asn-tRNA(Asn) + ADP + Phosphate + L-Glutamate + 2 H+ ⇌ Asp-tRNA(Asn) + H2O + ATP + L-Glutamine | cytosol | 6.3.5.6 | spg:SpyM3_1540 or spg:SpyM3_1539 or spy:SPy_1772 | -
Glu-Trna(Gln):L-Glutamine Amido-Ligase(Adp-Forming) | Glu-tRNA(Gln) + H2O + ATP + L-Glutamine ⇌ Gln-tRNA(Gln) + ADP + Phosphate + L-Glutamate + H+ | cytosol | 6.3.5.7 | spg:SpyM3_1540 or spg:SpyM3_1539 or spy:SPy_1772 | -
Glutamate-Trna Ligase (Glutamyl-Trna Synthetase) (Glurs), Putative | tRNA(Gln) + ATP + L-Glutamate ⇌ PPi + AMP + Glu-tRNA(Gln) | cytosol | 6.1.1.24 | spg:SpyM3_0170 | -
L-Leucine:tRNA(Leu) ligase (AMP-forming) | tRNA(Leu) + ATP + L-Leucine ⇌ L-Leucyl-tRNA + PPi + AMP + H+ | cytosol | 6.1.1.4 | spg:SpyM3_0134 | -

Genes: spg:SpyM3_1273, spg:SpyM3_0365, spg:SpyM3_0073, mbc:MYB_02065, spg:SpyM3_0506, spsy:AZE41_08045, sps:SPs1347, spg:SpyM3_1809, spm:spyM18_2245, mpu:MYPU_1770, spg:SpyM3_1672, sps:SPs0805, gxl:H845_2502, spg:SpyM3_1166, spg:SpyM3_1472, sps:SPs0395, spg:SpyM3_1516, spg:SpyM3_1540, spg:SpyM3_1539, spy:SPy_1772, ahk:NCTC10172_01115, spg:SpyM3_0420, sng:SNE_A16900, spg:SpyM3_1688, spg:SpyM3_1814, spg:SpyM3_0170, spg:SpyM3_1815, spz:M5005_Spy0466, spg:SpyM3_0300, spy:SPy_0651, spg:SpyM3_0134